Pyruvate metabolism in Sphingobium chlorophenolicum L-1
Subsystem of KBase model GCF_000147835.2, a genome-scale metabolic model of Sphingobium chlorophenolicum L-1. It holds 10 reactions and 13 genes.
The model file names no subsystems; reactions are grouped by the subsystem or pathway that their identifiers have in BiGG, VMH, KEGG or MetaCyc, so a group may be only a fragment of its pathway.

- Phosphate + Oxaloacetate + H+ <-> H2O + CO2 + Phosphoenolpyruvate in the cytosol. phosphate:oxaloacetate carboxy-lyase (adding phosphate;phosphoenolpyruvate-forming) (EC 4.1.1.31), encoded by SPHCH_RS12210.
- ATP + Phosphate + Pyruvate <-> PPi + AMP + Phosphoenolpyruvate + 2 H+ in the cytosol. ATP:pyruvate,phosphate phosphotransferase (EC 2.7.9.1), encoded by SPHCH_RS04185.
- H2O + NAD + L-Lactaldehyde <-> NADH + 2 H+ + L-Lactate in the cytosol. (S)-lactaldehyde:NAD+ oxidoreductase (EC 1.2.1.-, 1.2.1.21, 1.2.1.22), encoded by SPHCH_RS18335.
- 2 Cytochrome c3+ + L-Lactate <-> Pyruvate + 2 H+ + 2 Cytochrome c2+ in the cytosol. (S)-Lactate:ferricytochrome-c 2-oxidoreductase (EC 1.1.2.3), encoded by SPHCH_RS09285.
- H2O + ATP + Pyruvate -> Phosphate + AMP + Phosphoenolpyruvate + 3 H+ in the cytosol. ATP:pyruvate,water phosphotransferase (EC 2.7.9.2), encoded by SPHCH_RS04545.
- H2O + Acetylphosphate -> Phosphate + Acetate + H+ in the cytosol. Acetyl phosphate phosphohydrolase (EC 3.6.1.7), encoded by SPHCH_RS03485.
- H2O + (R)-S-Lactoylglutathione -> GSH + H+ + D-Lactate in the cytosol. (R)-S-Lactoylglutathione hydrolase (EC 3.1.2.6), encoded by SPHCH_RS17595 and SPHCH_RS10380.
- (R)-S-Lactoylglutathione <-> GSH + 2-Oxopropanal in the cytosol. (R)-S-Lactoylglutathione methylglyoxal-lyase (isomerizing) (EC 4.4.1.5), encoded by SPHCH_RS10375 and SPHCH_RS16225.
- H2O + Acetyl-CoA + Glyoxalate -> CoA + H+ + L-Malate in the cytosol. acetyl-CoA:glyoxylate C-acetyltransferase (thioester-hydrolysing, carboxymethyl-forming) (EC 2.3.3.9, 4.1.3.2), encoded by SPHCH_RS03205.
- NADP + L-Malate -> NADPH + CO2 + Pyruvate in the cytosol. (S)-Malate:NADP+ oxidoreductase(oxaloacetate-decarboxylating) (EC 1.1.1.40), encoded by SPHCH_RS11080 and SPHCH_RS03195.